One subsystem of HepG2 (SysBioChalmers/EnzymeConstrained_humanModels), a genome-scale metabolic model of an organism or community that the file does not name: 21 reactions and 20 genes.

1. HMR_3480, EC 6.2.1.24
   AMP + phytanoyl-CoA + PPi ⇌ ATP + CoA + phytanic acid  (cytosol)
   Genes: SLC27A2

2. HMR_3482, EC 6.2.1.24
   AMP + phytanoyl-CoA + PPi ⇌ ATP + CoA + phytanic acid  (peroxisome)
   Genes: SLC27A2

3. HMR_3484, EC 1.14.11.18
   AKG + O2 + phytanoyl-CoA → 2-hydroxyphytanoyl-CoA + CO2 + succinate  (peroxisome)
   Genes: PHYH

4. HMR_3486, EC 4.1.-.-
   2-hydroxyphytanoyl-CoA → 2(S)-pristanal + formyl-CoA  (peroxisome)
   Genes: HACL1 or KRTAP11-1

5. HMR_3488, EC 1.14.11.18
   2(S)-pristanal + H2O + NAD+ → (2R,6S,10S)-pristanate + H+ + NADH  (peroxisome)
   Genes: PHYH

6. HMR_3489, EC 6.2.1.3
   (2R,6S,10S)-pristanate + ATP + CoA ⇌ (2S)-pristanoyl-CoA + AMP + PPi  (peroxisome)
   Genes: ACSL4 or ACSBG1 or ACOT2 or ACSL3 or ACSBG2 or SLC27A2 or ACSL1 or ACSL6 or ACOT4 or ACSL5

7. Alpha-Methylacyl Coenzyme A Racemase, EC 5.1.99.4
   (2R)-pristanoyl-CoA ⇌ (2S)-pristanoyl-CoA  (peroxisome)
   Genes: AMACR

8. HMR_3498, EC 1.3.3.6
   (2S)-pristanoyl-CoA + O2 → H2O2 + trans-2,3-dehydropristanoyl-CoA  (peroxisome)
   Genes: ACOX3 or ACOX1

9. HMR_3501, EC 4.2.1.17
   H2O + trans-2,3-dehydropristanoyl-CoA → 3-hydroxypristanoyl-CoA  (peroxisome)
   Genes: EHHADH

10. HMR_3503, EC 1.1.1.35, 1.1.1.211
   3-hydroxypristanoyl-CoA + NAD+ → 3-ketopristanoyl-CoA + H+ + NADH  (peroxisome)
   Genes: EHHADH or HSD17B4

11. 4, 8, 12-Trimethyltridecanoyl Coenzyme A:Propanoyl Coenzyme A C2-4, 8, 12-Trimethyltridecanoyltransferase, EC 2.3.1.154
   3-ketopristanoyl-CoA + CoA → 4,8,12-trimethyltridecanoyl-CoA + propanoyl-CoA  (peroxisome)
   Genes: ACAA1 or MYO5B

12. HMR_3506, EC 1.3.3.6
   4,8,12-trimethyltridecanoyl-CoA + O2 → (4R,8R,12R)-trimethyl-(2E)-tridecenoyl-CoA + H2O2  (peroxisome)
   Genes: ACOX3 or ACOX1

13. HMR_3508, EC 4.2.1.17
   (4R,8R,12R)-trimethyl-(2E)-tridecenoyl-CoA + H2O → 3(R)-hydroxy-(4R,8R,12R)-trimethyl-tridecanoyl-CoA  (peroxisome)
   Genes: EHHADH

14. HMR_3509, EC 1.1.1.35, 1.1.1.211
   3(R)-hydroxy-(4R,8R,12R)-trimethyl-tridecanoyl-CoA + NAD+ → 3-oxo-(4R,8R,12R)-trimethyl-tridecanoyl-CoA + H+ + NADH  (peroxisome)
   Genes: EHHADH or HSD17B4

15. HMR_3510, EC 2.3.1.16
   3-oxo-(4R,8R,12R)-trimethyl-tridecanoyl-CoA + CoA → (2R,6R,10R)-trimethyl-hendecanoyl-CoA + acetyl-CoA  (peroxisome)
   Genes: ACAA1 or MYO5B

16. HMR_3511, EC 5.1.99.4
   (2R,6R,10R)-trimethyl-hendecanoyl-CoA → (2S,6R,10R)-trimethyl-hendecanoyl-CoA  (peroxisome)
   Genes: AMACR

17. HMR_3512, EC 1.3.3.6
   (2S,6R,10R)-trimethyl-hendecanoyl-CoA + O2 → (2S,6R,10R)-trimethyl-(2E)-hendecenoyl-CoA + H2O2  (peroxisome)
   Genes: ACOX3 or ACOX1

18. HMR_3513, EC 4.2.1.17
   (2S,6R,10R)-trimethyl-(2E)-hendecenoyl-CoA + H2O → 3(R)-hydroxy-(2S,6R,10)-trimethyl-hendecanoyl-CoA  (peroxisome)
   Genes: EHHADH

19. HMR_3514, EC 1.1.1.35, 1.1.1.211
   3(R)-hydroxy-(2S,6R,10)-trimethyl-hendecanoyl-CoA + NAD+ → 3-oxo-(2S,6R,10R)-trimethyl-hendecanoyl-CoA + H+ + NADH  (peroxisome)
   Genes: EHHADH or HSD17B4

20. HMR_3515, EC 2.3.1.154
   3-oxo-(2S,6R,10R)-trimethyl-hendecanoyl-CoA + CoA → 4(R),8-dimethyl-nonanoyl-CoA + propanoyl-CoA  (peroxisome)
   Genes: ACAA1 or MYO5B

21. HMR_3493, EC 6.2.1.-
   (2R)-pristanoyl-CoA + AMP + PPi ⇌ ATP + CoA + pristanic acid  (peroxisome)
   Genes: SLC27A2

Subsystem: Beta oxidation of phytanic acid (peroxisomal)